# Cardiolipin Biosynthesis CL(16:0/i-17:0/i-19:0/a-21:0) (SMP0208874)

Organism: Homo sapiens
Category: Metabolic

## Summary
Cardiolipin (CL) is an important component of the inner mitochondrial membrane where it constitutes about 20% of the total lipid composition. It is essential for the optimal function of numerous enzymes that are involved in mitochondrial energy metabolism (Wikipedia). Cardiolipin biosynthesis occurs mainly in the mitochondria, but there also exists an alternative synthesis route for CDP-diacylglycerol that takes place in the endoplasmic reticulum. This second route may supplement this pathway. All membrane-localized enzymes are coloured dark green in the image. First, dihydroxyacetone phosphate (or glycerone phosphate) from glycolysis is used by the cytosolic enzyme glycerol-3-phosphate dehydrogenase [NAD(+)] to synthesize sn-glycerol 3-phosphate. Second, the mitochondrial outer membrane enzyme glycerol-3-phosphate acyltransferase esterifies an acyl-group to the sn-1 position of sn-glycerol 3-phosphate to form 1-acyl-sn-glycerol 3-phosphate (lysophosphatidic acid or LPA). Third, the enzyme 1-acyl-sn-glycerol-3-phosphate acyltransferase converts LPA into phosphatidic acid (PA or 1,2-diacyl-sn-glycerol 3-phosphate) by esterifying an acyl-group to the sn-2 position of the glycerol backbone. PA is then transferred to the inner mitochondrial membrane to continue cardiolipin synthesis. Fourth, magnesium-dependent phosphatidate cytidylyltransferase catalyzes the conversion of PA into CDP-diacylglycerol. Fifth, CDP-diacylglycerol--glycerol-3-phosphate 3-phosphatidyltransferase synthesizes phosphatidylglycerophosphate (PGP). Sixth, phosphatidylglycerophosphatase and protein-tyrosine phosphatase dephosphorylates PGP to form phosphatidylglycerol (PG). Last, cardiolipin synthase catalyzes the synthesis of cardiolipin by transferring a phosphatidyl group from a second CDP-diacylglycerol to PG. It requires a divalent metal cation cofactor.

## Reactions among these elements
1. Dihydroxyacetone phosphate + NADH => Glycerol 3-phosphate + NAD; enzyme: Glycerol-3-phosphate dehydrogenase [NAD(+)], cytoplasmic (GPD1)

## Proteins
Glycerol-3-phosphate dehydrogenase [NAD(+)], cytoplasmic (GPD1, P21695); 1-Acyl-sn-glycerol-3-phosphate acyltransferase epsilon (AGPAT5, Q9NUQ2); Phosphatidate cytidylyltransferase 2 (CDS2, O95674); CDP-diacylglycerol--glycerol-3-phosphate 3-phosphatidyltransferase, mitochondrial (PGS1, Q32NB8); Phosphatidylglycerophosphatase and protein-tyrosine phosphatase 1 (PTPMT1, Q8WUK0); Cardiolipin synthase (CRLS1, Q9UJA2); Glycerol-3-phosphate acyltransferase

## Genes in the diagram
GPAM

## Metabolites
CDP-DG(i-19:0/a-21:0); Coenzyme A; Cytidine monophosphate; Cytidine triphosphate; Dihydroxyacetone phosphate; Glycerol 3-phosphate; Hydrogen Ion; Isoheptadecanoyl-CoA; LysoPA(16:0/0:0); NAD; NADH; PA(16:0/i-17:0); PG(16:0/16:0); Phosphate; Pyrophosphate; Water

## References
PMID 16678169, PMID 21173190, PMID 22409430, PMID 18238778, PMID 16460752, PMID 24549054, PMID 7772607, PMID 14702039, PMID 17974005